One subsystem of GCA_013304445.1 (dienerlab/2026_strain_course), a genome-scale metabolic model of an organism or community that the file does not name: 24 reactions and 2 genes.

- H+ + L-Tryptophan → CO2 + Tryptamine in the cytosol. L-Tryptophan decarboxy-lyase (EC 4.1.1.28, 4.1.1.105), encoded by JAAITA010000015_1_74. KEGG R00685; MetaNetX MNXR101250.
- H2O + O2 + Tryptamine → NH3 + H2O2 + Indoleacetaldehyde in the cytosol. Tryptamine:oxygen oxidoreductase(deaminating)(flavin-containing) (EC 1.4.3.4), encoded by JAAITA010000001_1_124. KEGG R02173; MetaNetX MNXR104952.
- H+ + L-Phenylalanine → CO2 + Phenethylamine in the cytosol. L-phenylalanine carboxy-lyase (phenylethylamine-forming) (EC 4.1.1.28, 4.1.1.105), encoded by JAAITA010000015_1_74. KEGG R00699; MetaNetX MNXR102650.
- H2O + O2 + Phenethylamine → NH3 + H2O2 + alpha-Tolualdehyde in the cytosol. Phenethylamine:oxygen oxidoreductase (deaminating) (EC 1.4.3.4), encoded by JAAITA010000001_1_124. KEGG R02613; MetaNetX MNXR102461.
- H+ + L-Tyrosine → CO2 + Tyramine in the cytosol. L-tyrosine carboxy-lyase (tyramine-forming) (EC 4.1.1.28, 4.1.1.105), encoded by JAAITA010000015_1_74. KEGG R00736; MetaNetX MNXR104990.
- H2O + O2 + Tyramine → NH3 + H2O2 + 4-Hydroxyphenylacetaldehyde in the cytosol. Tyramine:oxygen oxidoreductase(deaminating)(flavin-containing) (EC 1.4.3.4), encoded by JAAITA010000001_1_124. KEGG R02382; MetaNetX MNXR104996.
- H+ + L-Dopa → CO2 + Dopamine in the cytosol. 3,4-Dihydroxy-L-phenylalanine carboxy-lyase (EC 4.1.1.28, 4.1.1.105), encoded by JAAITA010000015_1_74. KEGG R02080; MetaNetX MNXR107302.
- H2O + O2 + Dopamine → NH3 + H2O2 + Protocatechuatealdehyde in the cytosol. 4-(2-Aminoethyl)-1,2-benzenediol:oxygen oxidoreductase(deaminating)(flavin-containing) (EC 1.4.3.4), encoded by JAAITA010000001_1_124. KEGG R04300; MetaNetX MNXR94989.
- H2O + O2 + Aminoacetone → NH3 + H2O2 + 2-Oxopropanal in the cytosol. Aminoacetone:oxygen oxidoreductase(deaminating)(flavin-containing) (EC 1.4.3.4), encoded by JAAITA010000001_1_124. KEGG R02529; MetaNetX MNXR95149.
- H2O + O2 + Arterenol → NH3 + H2O2 + 3,4-Dihydroxymandelaldehyde in the cytosol. 4-[(1R)-2-Amino-1-hydroxyethyl]-1,2-benzenediol:oxygen oxidoreductase(deaminating)(flavin-containing) (EC 1.4.3.4), encoded by JAAITA010000001_1_124. KEGG R02532; MetaNetX MNXR94988.
- H+ + 5-Hydroxy-L-tryptophan → CO2 + Serotonin in the cytosol. 5-Hydroxy-L-tryptophan decarboxy-lyase (EC 4.1.1.28, 4.1.1.105), encoded by JAAITA010000015_1_74. MetaNetX MNXR107676.
- H2O + O2 + Serotonin → NH3 + H2O2 + 5-Hydroxyindoleacetaldehyde in the cytosol. 5-Hydroxytryptamine:oxygen oxidoreductase(deaminating)(flavin-containing) (EC 1.4.3.4), encoded by JAAITA010000001_1_124. KEGG R02908; MetaNetX MNXR95082.
- H2O + O2 + L-Adrenaline → H2O2 + Methanamine + 3,4-Dihydroxymandelaldehyde in the cytosol. 4-[(1R)-1-Hydroxy-2-(methylamino)ethyl]-1,2-benzenediol:oxygen oxidoreductase(deaminating)(flavin-containing) (EC 1.4.3.4), encoded by JAAITA010000001_1_124. KEGG R02919; MetaNetX MNXR107825.
- H2O + O2 + N-Acetylputrescine → NH3 + H2O2 + N4-Acetylaminobutanal in the cytosol. N-Acetylputrescine:oxygen oxidoreductase(deaminating)(flavin-containing) (EC 1.4.3.4), encoded by JAAITA010000001_1_124. KEGG R04025; MetaNetX MNXR95900.
- H2O + O2 + 3-Methylhistamine → NH3 + H2O2 + Methylimidazoleacetaldehyde in the cytosol. N-Methylhistamine:oxygen oxidoreductase (deaminating) (copper-containing) (EC 1.4.3.4), encoded by JAAITA010000001_1_124. KEGG R04674; MetaNetX MNXR109037.
- H2O + O2 + 3-Methoxytyramine → NH3 + H2O2 + 3-Methoxy-4-hydroxyphenylacetaldehyde in the cytosol. 3-Methoxytyramine:oxygen oxidoreductase (deaminating) (copper-containing) (EC 1.4.3.4), encoded by JAAITA010000001_1_124. KEGG R04890; MetaNetX MNXR94931.
- H2O + O2 + L-Normetanephrine → NH3 + H2O2 + 3-Methoxy-4-hydroxyphenylglycolaldehyde in the cytosol. L-Normetanephrine:oxygen oxidoreductase (deaminating) (copper-containing) (EC 1.4.3.4), encoded by JAAITA010000001_1_124. KEGG R04893; MetaNetX MNXR109198.
- H2O + O2 + L-Metanephrine → H2O2 + Methanamine + 3-Methoxy-4-hydroxyphenylglycolaldehyde in the cytosol. L-Metanephrine:oxygen oxidoreductase (deaminating) (flavin-containing) (EC 1.4.3.4), encoded by JAAITA010000001_1_124. KEGG R04894; MetaNetX MNXR109199.
- O2 + 3-Hydroxykynurenamine → NH3 + H2O2 + Quinoline-4,8-diol in the cytosol. 3-Hydroxykynurenamine:oxygen oxidoreductase(deaminating)(flavin-containing) (EC 1.4.3.4), encoded by JAAITA010000001_1_124. KEGG R04907; MetaNetX MNXR94907.
- H+ + 5-Hydroxykynurenine → CO2 + 5-Hydroxykynurenamine in the cytosol. 5-Hydroxykynurenamine decarboxy-lyase (EC 4.1.1.28, 4.1.1.105), encoded by JAAITA010000015_1_74. MetaNetX MNXR109210.
- O2 + 5-Hydroxykynurenamine → NH3 + H2O2 + Quinoline-4,6-diol in the cytosol. 5-Hydroxykynurenamine:oxygen oxidoreductase(deaminating)(flavin-containing) (EC 1.4.3.4), encoded by JAAITA010000001_1_124.
- H2O + O2 + Didemethylcitalopram → NH3 + H2O2 + Citalopram aldehyde in the cytosol. didemethylcitalopram:oxygen oxidoreductase(deaminating)(flavin-containing) (EC 1.4.3.4), encoded by JAAITA010000001_1_124. KEGG R08348; MetaNetX MNXR97217.
- H2O + O2 + Citalopram → H2O2 + Citalopram aldehyde + (CH3)2NH in the cytosol. Citalopram:oxygen oxidoreductase(deaminating)(flavin-containing) (EC 1.4.3.4), encoded by JAAITA010000001_1_124. KEGG R08346; MetaNetX MNXR111897.
- H2O + O2 + Demethylcitalopram → H2O2 + Methanamine + Citalopram aldehyde in the cytosol. Demethylcitalopram:oxygen oxidoreductase(deaminating)(flavin-containing) (EC 1.4.3.4), encoded by JAAITA010000001_1_124. KEGG R08347; MetaNetX MNXR111898.

Subsystem: L-tryptophan degradation VI (via tryptamine)